Methanobrevibacter_smithii_ATCC_35061_SEED_model (Waschina/gapseqEval): Arginine and proline metabolism
Organism: Methanobrevibacter smithii ATCC 35061
14 reactions and 10 genes.
The model file names no subsystems; reactions are grouped by the subsystem or pathway that their identifiers have in BiGG, VMH, KEGG or MetaCyc, so a group may be only a fragment of its pathway.

reaction | equation | compartment | EC | gene rule | PMID
Acetyl-CoA:L-glutamate N-acetyltransferase | Acetyl-CoA + L-Glutamate → CoA + H+ + N-Acetyl-L-glutamate | cytosol_0 | 2.3.1.1 | fig|420247.28.peg.382 | -
N2-Acetyl-L-ornithine:L-glutamate N-acetyltransferase | L-Glutamate + N-Acetylornithine ⇌ Ornithine + N-Acetyl-L-glutamate | cytosol_0 | 2.3.1.35 | fig|420247.28.peg.382 | -
L ornithine carboxy lyase putrescine forming | Ornithine + H+ → CO2 + Putrescine | cytosol_0 | 4.1.1.17 | fig|420247.28.peg.1366 | -
L ornithine ammonia lyase cyclizing L proline forming | Ornithine ⇌ NH3 + L-Proline | cytosol_0 | 4.3.1.12 | fig|420247.28.peg.1509 | -
L-Proline:NADP+ 5-oxidoreductase | NADP + L-Proline ⇌ NADPH + 2 H+ + 1-Pyrroline-5-carboxylate | cytosol_0 | 1.5.1.2 | fig|420247.28.peg.92 | -
Carbamoyl-phosphate:L-ornithine carbamoyltransferase | Ornithine + Carbamoylphosphate → Phosphate + H+ + Citrulline | cytosol_0 | 2.1.3.3 | fig|420247.28.peg.1225 | -
L-glutamate 5-semialdehyde dehydratase (spontaneous) | L-Glutamate5-semialdehyde → H2O + H+ + 1-Pyrroline-5-carboxylate | cytosol_0 | - | unknown gene | -
gamma-glutamyl-gamma aminobutyric acid dehydrogenase | H2O + NADP + gamma-glutamyl-gamma-butyraldehyde → NADPH + 2 H+ + gamma-Glutamyl-GABA | cytosol_0 | 1.2.1.- | fig|420247.28.peg.826 | -
4-Guanidinobutanamide amidohydrolase | H2O + 4-Guanidinobutanamide → NH3 + 4-Guanidinobutanoate | cytosol_0 | 3.5.1.4 | fig|420247.28.peg.499 | -
4-Guanidinobutanoate amidinohydrolase | H2O + 4-Guanidinobutanoate ⇌ Urea + GABA | cytosol_0 | 3.5.3.7 | fig|420247.28.peg.1380 | -
Agmatine amidinohydrolase | H2O + Agmatine → Urea + Putrescine | cytosol_0 | 3.5.3.11 | fig|420247.28.peg.873 | -
4-aminobutanal:NAD+ 1-oxidoreductase | H2O + NAD + 4-Aminobutanal → NADH + 2 H+ + GABA | cytosol_0 | 1.2.1.-, 1.2.1.19, 1.2.1.3 | fig|420247.28.peg.826 | -
rxn05126 | H2O + NAD + gamma-glutamyl-gamma-butyraldehyde → NADH + 2 H+ + gamma-Glutamyl-GABA | cytosol_0 | 1.2.1.- | fig|420247.28.peg.826 | -
N acetyl L glutamate 5 semialdehyde NADP plus 5 oxidoreductase phosphrylating | NADPH + H+ + n-acetylglutamyl-phosphate → NADP + Phosphate + 2-Acetamido-5-oxopentanoate | cytosol_0 | 1.2.1.38 | fig|420247.28.peg.857 | -

Genes: fig|420247.28.peg.382, fig|420247.28.peg.1366, fig|420247.28.peg.826, fig|420247.28.peg.1509, fig|420247.28.peg.499, fig|420247.28.peg.1380, fig|420247.28.peg.92, fig|420247.28.peg.873, fig|420247.28.peg.857, fig|420247.28.peg.1225